Terpenoid backbone biosynthesis in Helicobacter pylori GAM115Ai
Subsystem of AGORA2 Helicobacter pylori GAM115Ai, a genome-scale metabolic model of Helicobacter pylori GAM115Ai, version 2.01. It holds 14 reactions and 9 genes.
Reactions are grouped by the subsystem they have in other AGORA2 strains.

1. 1-deoxy-D-xylulose 5-phosphate synthase (DXPS), EC 4.1.3.37
   Glyceraldehyde 3-phosphate + H+ + Pyruvate => CO2 + 1-deoxy-D-xylulose 5-phosphate  (cytoplasm)
   Genes: 1159025.3.276.peg
   MetaNetX MNXR55306

2. 1-deoxy-D-xylulose reductoisomerase, reversible (DXPRIr), EC 1.1.1.267
   1-deoxy-D-xylulose 5-phosphate + H+ + NADPH <=> 2-C-methyl-D-erythritol 4-phosphate + NADP+  (cytoplasm)
   Genes: HMPREF1397_RS09635 or WP_001933233.1
   MetaNetX MNXR1818

3. 2-C-methyl-D-erythritol 4-phosphate cytidylyltransferase (MEPCT), EC 2.7.7.60
   2-C-methyl-D-erythritol 4-phosphate + CTP + H+ => 4-(cytidine 5-diphospho)-2-C-methyl-D-erythritol + Diphosphate  (cytoplasm)
   Genes: HMPREF1397_RS02730
   MetaNetX MNXR69431

4. 4-(cytidine 5-diphospho)-2-C-methyl-D-erythritol kinase (CDPMEK), EC 2.7.1.148
   4-(cytidine 5-diphospho)-2-C-methyl-D-erythritol + ATP => 2-phospho-4-(cytidine 5-diphospho)-2-C-methyl-D-erythritol + ADP + H+  (cytoplasm)
   Genes: HMPREF1397_RS04960
   MetaNetX MNXR1102

5. 2-C-methyl-D-erythritol 2,4-cyclodiphosphate synthase (MECDPS), EC 4.6.1.12
   2-phospho-4-(cytidine 5-diphospho)-2-C-methyl-D-erythritol => 2-C-methyl-D-erythritol 2,4-cyclodiphosphate + CMP  (cytoplasm)
   Genes: HMPREF1397_RS02730
   MetaNetX MNXR3474

6. 2C-methyl-D-erythritol 2,4 cyclodiphosphate dehydratase (MECDPDH2), EC 1.17.7.1
   2-C-methyl-D-erythritol 2,4-cyclodiphosphate + NADH => 1-hydroxy-2-methyl-2-(E)-butenyl 4-diphosphate + H2O + NAD+  (cytoplasm)
   Genes: HMPREF1397_RS06715
   MetaNetX MNXR55700

7. 1-hydroxy-2-methyl-2-(E)-butenyl 4-diphosphate reductase (dmpp) (DMPPS), EC 1.17.1.2
   1-hydroxy-2-methyl-2-(E)-butenyl 4-diphosphate + H+ + NADH => Dimethylallyl diphosphate + H2O + NAD+  (cytoplasm)
   Genes: HMPREF1397_RS03405 or WP_000403562.1
   MetaNetX MNXR68731

8. 4-hydroxy-3-methylbut-2-enyl diphosphate reductase (NADP), reversible (DMPPS2r), EC 1.17.1.2
   1-hydroxy-2-methyl-2-(E)-butenyl 4-diphosphate + H+ + NADPH <=> Dimethylallyl diphosphate + H2O + NADP+  (cytoplasm)
   Genes: HMPREF1397_RS03405 or WP_000403562.1
   MetaNetX MNXR71767

9. dimethylallyl-diphosphate:leachianone-G 2-dimethylallyltransferase (LCNGDMAT)
   Dimethylallyl diphosphate + Leachianone G <=> Diphosphate + Sophoraflavanone G  (cytoplasm)
   Genes: HMPREF1397_RS06245

10. 1-hydroxy-2-methyl-2-(E)-butenyl 4-diphosphate reductase (ipdp) (IPDPS), EC 1.17.1.2
   1-hydroxy-2-methyl-2-(E)-butenyl 4-diphosphate + H+ + NADH => H2O + Isopentenyl diphosphate + NAD+  (cytoplasm)
   Genes: WP_000403562.1 or HMPREF1397_RS03405
   MetaNetX MNXR55660

11. all-trans-Heptaprenyltransferase (HETT), EC 2.5.1.90
   all-trans-Heptaprenyl diphosphate + Isopentenyl diphosphate => all-trans-Octaprenyl diphosphate + Diphosphate  (cytoplasm)
   MetaNetX MNXR74518

12. trans-hexaprenyltranstransferase (HEXTT), EC 2.5.1.30
   all-trans-Hexaprenyl diphosphate + Isopentenyl diphosphate => all-trans-Heptaprenyl diphosphate + Diphosphate  (cytoplasm)
   MetaNetX MNXR69238

13. Hexaprenyl-pyrophosphate-synthase (IPFPHS), EC 2.5.1.83
   Farnesyl diphosphate + 3 Isopentenyl diphosphate => all-trans-Hexaprenyl diphosphate + 3 Diphosphate  (cytoplasm)
   MetaNetX MNXR57406

14. isopentenyl-diphosphateNAD(P)+ oxidoreductase (IPDPS2), EC 1.17.1.2
   1-hydroxy-2-methyl-2-(E)-butenyl 4-diphosphate + H+ + NADPH => H2O + Isopentenyl diphosphate + NADP+  (cytoplasm)
   Genes: HMPREF1397_RS03405 or WP_000403562.1
   MetaNetX MNXR57060